One subsystem of BiGGr 562_59170, a genome-scale metabolic model of Escherichia coli (genome 562.59170): 7 reactions and 8 genes.
The model file names no subsystems; reactions are grouped by the subsystem or pathway that their identifiers have in BiGG, VMH, KEGG or MetaCyc, so a group may be only a fragment of its pathway.

1. Glycolaldehyde dehydrogenase, EC 1.2.1.21
   (Z)-1,2-ethenediol + H2O + NAD(1-) => glycolate + 2 hydron + NADH(2-)  (cytosol)
   Genes: PCLCEADO_00733

2. methenyltetrahydrofolate cyclohydrolase, EC 1.5.1.15, 3.5.4.9
   H2O + (6R)-5,10-methenyltetrahydrofolate <=> (6R)-10-formyltetrahydrofolate(2-) + hydron  (cytosol)
   Genes: PCLCEADO_01684

3. formyltetrahydrofolate deformylase, EC 3.5.1.10
   (6R)-10-formyltetrahydrofolate(2-) + H2O => formate + hydron + (6S)-5,6,7,8-tetrahydrofolate(2-)  (cytosol)
   Genes: PCLCEADO_00968

4. formate-tetrahydrofolate ligase, EC 6.3.4.3
   ATP(4-) + formate + (6S)-5,6,7,8-tetrahydrofolate(2-) => (6R)-10-formyltetrahydrofolate(2-) + ADP(3-) + phosphate  (cytosol)

5. Glycine Cleavage System, EC 1.4.4.2, 1.8.1.4, 2.1.2.10
   glycine + NAD(1-) + (6S)-5,6,7,8-tetrahydrofolate(2-) => CO2 + (6R)-5,10-methylenetetrahydrofolate(2-) + NADH(2-) + ammonium  (cytosol)
   Genes: PCLCEADO_03697 and PCLCEADO_03698 and PCLCEADO_02077 and PCLCEADO_03696

6. methylenetetrahydrofolate dehydrogenase (NADP), EC 1.5.1.5
   (6R)-5,10-methylenetetrahydrofolate(2-) + NADP(3-) <=> (6R)-5,10-methenyltetrahydrofolate + NADPH(4-)  (cytosol)
   Genes: PCLCEADO_01684

7. Aminomethyltransferase, EC 2.1.2.10
   H2O + (6R)-5,10-methenyltetrahydrofolate => (6S)-5-formyltetrahydrofolate(2-) + hydron  (cytosol)
   Genes: PCLCEADO_04048

Genes: PCLCEADO_00968, PCLCEADO_03697, PCLCEADO_03698, PCLCEADO_02077, PCLCEADO_03696, PCLCEADO_01684, PCLCEADO_00733, PCLCEADO_04048

Subsystem: Folate Metabolism